53345.74 (emmamglass/Bacterial_Pathogens_GENRE_Database): Phenylalanine metabolism
Organism: Enterococcus durans
13 reactions and 17 genes.
The model file names no subsystems; reactions are grouped by the subsystem or pathway that their identifiers have in BiGG, VMH, KEGG or MetaCyc, so a group may be only a fragment of its pathway.
Gene identifiers with a prefix, such as edu:LIU_00250, appear to be sequence matches in KEGG and can belong to other species.

1. Acetaldehyde Dehydrogenase (Acetylating) (rxn32711_c), EC 1.2.1.10
   NAD + CoA + Acetaldehyde <=> NADH + Acetyl-CoA + H+  (cytosol)
   Genes: edu:LIU_00250 or npu:Npun_F2137

2. 2-oxopent-4-enoate hydratase (rxn01893_c), EC 4.2.1.80
   Oxopent-4-enoate + H2O <=> 4-Hydroxy-2-oxovalerate  (cytosol)
   Genes: ebw:BWG_0239

3. Caffeoyl-CoA O-methyltransferase (rxn33688_c), EC 2.1.1.104
   Caffeoyl-CoA + S-Adenosyl-L-methionine <=> Feruloyl-CoA + S-Adenosyl-homocysteine + H+  (cytosol)
   Genes: bbd:Belba_1861

4. trans-Cinnamate,NADH:oxygen oxidoreductase (2,3-hydroxylating) (rxn04598_c), EC 1.14.12.19
   (E)-Cinnamate + NADH + O2 + H+ => cis-3-(3-Carboxyethenyl)-3,5-cyclohexadiene-1,2-diol + NAD  (cytosol)
   Genes: eol:Emtol_3253

5. 3-phenylpropanoate,NADH:oxygen oxidoreductase (2,3-hydroxylating) (rxn04597_c), EC 1.14.12.19
   Phenylpropanoate + NADH + O2 + H+ => cis-3-(3-carboxyethyl)-3,5-cyclohexadiene-1,2-diol + NAD  (cytosol)
   Genes: eol:Emtol_3253

6. N-Benzoylglycine amidohydrolase (rxn01037_c), EC 3.5.1.32
   Hippurate + H2O <=> Glycine + Benzoate  (cytosol)
   Genes: salv:SALWKB2_0327

7. 2-phenylacetamide amidohydrolase (rxn32389_c), EC 3.5.1.4
   2-Phenylacetamide + H2O + H+ <=> NH3 + PACT  (cytosol)
   Genes: lagg:B0E33_10030 or edu:LIU_08355

8. Phenylacetate-Coa Ligase (rxn30045_c), EC 6.2.1.30
   PACT + ATP + CoA => Phenylacetyl-CoA + PPi + AMP + 2 H+  (cytosol)
   Genes: dalk:DSCA_28400 or dba:Dbac_1405 or dov:DSCO28_35770

9. Phenylacetyl-Coa:Oxygen Oxidoreductase (1,2-Epoxidizing) (rxn16679_c), EC 1.14.13.149
   NADPH + O2 + H+ + Phenylacetyl-CoA => 2-(1,2-Epoxy-1,2-dihydrophenyl)acetyl-CoA + H2O + NADP  (cytosol)
   Genes: pof:GS400_12190

10. D-phenylalanine:(acceptor) oxidoreductase (deaminating) (rxn05991_c), EC 1.4.99.1
   H2O + D-Phenylalanine + A <=> NH3 + Phenylpyruvate + AH2  (cytosol)
   Genes: lwi:UE46_06925

11. D-Phenylalanine:2-oxoglutarate aminotransferase (rxn01156_c), EC 2.6.1.21
   D-Phenylalanine + 2-Oxoglutarate <=> Phenylpyruvate + D-Glutamate  (cytosol)
   Genes: edu:LIU_07270

12. Phenylalanine Transaminase (rxn38254_c), EC 2.6.1.1, 2.6.1.5, 2.6.1.57
   L-Glutamate + Phenylpyruvate <=> 2-Oxoglutarate + L-Phenylalanine  (cytosol)
   Genes: mdv:C5Q96_00430 or pfu:PF0522

13. 2,3-Dehydroadipyl-Coa Hydratase (rxn37816_c), EC 4.2.1.17
   (3S)-3-Hydroxyadipyl-CoA <=> 5-Carboxy-2-pentenoyl-CoA + H2O  (cytosol)
   Genes: dex:HWD60_13890